One subsystem of 17522 (SBRG/Pseudomonas_putida_GEMs), a genome-scale metabolic model of an organism or community that the file does not name: 6 reactions and 6 genes.
The model file names no subsystems; reactions are grouped by the subsystem or pathway that their identifiers have in BiGG, VMH, KEGG or MetaCyc, so a group may be only a fragment of its pathway.

reaction | equation | compartment | EC | gene rule | PMID
4 Hydroxyphenylpyruvateoxygen oxidoreductase | 3-(4-Hydroxyphenyl)pyruvate + O2 → CO2 + Homogentisate | cytosol | 1.13.11.27 | hpd [a17522_03487] | -
Homogentisateoxygen 1 2 oxidoreductase decyclizing | Homogentisate + O2 → 4 Maleylacetoacetate + H+ | cytosol | 1.13.11.5 | PP_4621 | -
maleylacetoacetate isomerase | 4 Maleylacetoacetate → 4 Fumarylacetoacetate | cytosol | 5.2.1.2 | PP_4619 | -
fumarylacetoacetase | 4 Fumarylacetoacetate + H2O → Acetoacetate + Fumarate + H+ | cytosol | 3.7.1.2 | PP_4620 | -
3 Hydroxy L tyrosine carboxy lyase | 3,4-Dihydroxy-L-phenylalanine + H+ → CO2 + Dopamine | cytosol | 4.1.1.28 | PP_2552 | -
4HOXPACDOX LPAREN NADP RPAREN | 4-Hydroxyphenylacetaldehyde + H2O + NADP+ → 4-Hydroxyphenylacetate + 2 H+ + NADPH | cytosol | 1.2.1.5 | 31800_04231 | -

Subsystem: Tyrosine metabolism